One subsystem of Path2Models BMID000000141384, a genome-scale metabolic model of Thermanaerovibrio acidaminovorans (strain ATCC 49978 / DSM 6589 / Su883): 1 reaction and 1 gene.
The model assigns no subsystems; reactions are grouped by the KEGG pathway of their KEGG reaction, so a group may be only a fragment of its pathway. Arrows are two-way because the pipeline did not curate directions.

1. R05551, EC 3.5.1.4, 3.5.1.49
   H2O + acrylamide ⇌ acrylate + NH4(+)  (intracellular)
   Genes: MetaCyc_GH4K_1154_MONOMER

Subsystem: Styrene degradation